Pentose phosphate pathway in Fusobacterium hwasookii ChDC F300
Subsystem of 1307444.5 (emmamglass/PATHGENN), a genome-scale metabolic model of Fusobacterium hwasookii ChDC F300. It holds 11 reactions and 13 genes.
The model file names no subsystems; reactions are grouped by the subsystem or pathway that their identifiers have in BiGG, VMH, KEGG or MetaCyc, so a group may be only a fragment of its pathway.
Gene identifiers with a prefix, such as psl:Psta_4204, appear to be sequence matches in KEGG and can belong to other species.

- Gluconolactone + H2O <-> GLCN + H+ in the cytosol. D-Glucono-1,5-lactone lactonohydrolase (EC 3.1.1.17), encoded by psl:Psta_4204.
- D-Ribose + ATP <-> ADP + H+ + ribose-5-phosphate in the cytosol. Ribokinase (EC 2.7.1.15), encoded by blau:DQQ01_03490 or sod:Sant_2358.
- ATP + ribose-5-phosphate <-> AMP + H+ + PRPP in the cytosol. 5-phosphoribose pyrophosphorylase (EC 2.7.6.1), encoded by fhw:RN87_01450.
- ribose-5-phosphate <-> D-Ribulose5-phosphate in the cytosol. 5-phosphoribose isomerase (EC 5.3.1.6), encoded by fnt:HMPREF0405_01351 or pcay:FRD00_24375.
- D-Ribulose5-phosphate <-> D-Xylulose5-phosphate in the cytosol. Erythrose-4-Phosphate Epimerase (EC 5.1.3.1), encoded by fhw:RN87_06300.
- D-Xylulose5-phosphate + alpha-D-Ribose 5-phosphate <-> Glyceraldehyde3-phosphate + Sedoheptulose7-phosphate in the cytosol. Transketolase (EC 2.2.1.1), encoded by fhw:RN87_10165 or fhw:RN87_10160.
- D-Xylulose5-phosphate + D-Erythrose4-phosphate <-> Glyceraldehyde3-phosphate + 6-O-phosphonato-beta-D-fructofuranose in the cytosol. D-Fructose 6-phosphate:D-glyceraldehyde-3-phosphate glycolaldehyde transferase (EC 2.2.1.1), encoded by fhw:RN87_10165 or fhw:RN87_10160.
- 6-Phospho-D-gluconate + NADP <-> NADPH + CO2 + D-Ribulose5-phosphate in the cytosol. Phosphogluconate Dehydrogenase (Decarboxylating) (EC 1.1.1.351, 1.1.1.44), encoded by snu:SPNA45_01674.
- deoxyribose-5-phosphate + ADP + H+ <-> Thyminose + ATP in the cytosol. Deoxyribokinase (EC 2.7.1.15), encoded by blau:DQQ01_03490 or sod:Sant_2358.
- Ribose 1-phosphate <-> alpha-D-Ribose 5-phosphate in the cytosol. Phosphoglucomutase (EC 5.4.2.2, 5.4.2.7), encoded by fhw:RN87_05820 or scou:SCORR_v1c07590.
- 2-keto-3-deoxygluconate + ATP <-> 2-Dehydro-3-deoxy-D-galactonate 6-phosphate + ADP + H+ in the cytosol. ATP:2-dehydro-3-deoxy-D-gluconate 6-phosphotransferase (EC 2.7.1.45), encoded by llp:GH975_03455.